Nitrogen metabolism in Lachnospiraceae bacterium UBA7096 (metagenomic species pangenome msp_0745)
Subsystem of Gut microbiome atlas model msp_0745, a genome-scale metabolic model of Lachnospiraceae bacterium UBA7096 (metagenomic species pangenome msp_0745). It holds 5 reactions.
The model file names no subsystems; reactions are grouped by the subsystem or pathway that their identifiers have in BiGG, VMH, KEGG or MetaCyc, so a group may be only a fragment of its pathway.

1. Ammonia:(acceptor) oxidoreductase (rxn00109), EC 1.7.1.10, 1.7.99.1
   NADH + 2 H+ + Hydroxylamine => H2O + NAD + NH3  (cytosol)

2. ATP:carbamate phosphotransferase (rxn01016), EC 2.7.2.2
   ADP + Carbamoylphosphate => ATP + H+ + Carbamate  (cytosol)

3. ethylnitronate:oxygen 2-oxidoreductase (nitrite-forming) (rxn14250), EC 1.13.12.16
   O2 + FMNH2 + Ethylnitronate => H2O + FMN + Acetaldehyde + Nitrite  (cytosol)

4. Ferrocytochrome-c:oxygen oxidoreductase (rxn00567), EC 1.7.2.1
   2 H+ + Nitrite + Cytochrome c2+ => H2O + Cytochrome c3+ + NO  (cytosol)

5. Ammonia:ferredoxin oxidoreductase (rxn05893), EC 1.7.7.1
   8 H+ + Nitrite + 6 Reducedferredoxin => 2 H2O + NH3 + 6 Oxidizedferredoxin  (cytosol)